Vitamin B6 metabolism in an organism or community that the file does not name
Subsystem of new_model_v3 (LewisLabUCSD/celegans_reconciliation), a genome-scale metabolic model of an organism or community that the file does not name. It holds 13 reactions and 3 genes.

reaction | equation | compartment | EC | gene rule | PMID
ATP:pyridoxamine 5-phosphotransferase | ATP + Pyridoxamine => ADP + H+ + Pyridoxamine 5-phosphate | cytosol | - | F57C9.1 | -
Pyridoxamine-5-phosphate:oxygen oxidoreductase (deaminating) | H2O + O2 + Pyridoxamine 5-phosphate => Hydrogen peroxide + Ammonium + Pyridoxal 5-phosphate | cytosol | - | F57B9.1 | -
pyridoxal phosphate demand | Pyridoxal 5-phosphate => | cytosol | - | NA | -
ATP:pyridoxine 5-phosphotransferase | ATP + Pyridoxine => ADP + H+ + Pyridoxine 5-phosphate | cytosol | - | F57C9.1 | -
Pyridoxine 5-phosphate:oxygen oxidoreductase | O2 + Pyridoxine 5-phosphate => Hydrogen peroxide + Pyridoxal 5-phosphate | cytosol | - | F57B9.1 | -
Pyridoxamine:oxygen oxidoreductase (deaminating) | H2O + O2 + Pyridoxamine => Hydrogen peroxide + Ammonium + Pyridoxal | cytosol | - | F57B9.1 | -
ATP:pyridoxal 5-phosphotransferase | ATP + Pyridoxal => ADP + H+ + Pyridoxal 5-phosphate | cytosol | - | F57C9.1 | -
Pyridoxine:oxygen oxidoreductase (deaminating) | O2 + Pyridoxine => Hydrogen peroxide + Pyridoxal | cytosol | - | F57B9.1 | -
PNKIN_RXN_m | ATP + Pyridoxine => H+ + ADP + Pyridoxine 5-phosphate | mitochondrion | 2.7.1.- | F57C9.1 | -
pyridoxal 5′-phosphate synthase | O2 + Pyridoxine 5-phosphate => Hydrogen peroxide + Pyridoxal 5-phosphate | mitochondrion | 1.4.3.5 | F57B9.1 | -
pyridoxal kinase | ATP + Pyridoxal => H+ + ADP + Pyridoxal 5-phosphate | mitochondrion | 2.7.1.35 | F57C9.1 | -
PYRAMKIN_RXN_m | ATP + Pyridoxamine => H+ + ADP + Pyridoxamine 5-phosphate | mitochondrion | 2.7.1.35 | F57C9.1 | -
pyridoxal 5′-phosphate synthase | H2O + O2 + Pyridoxamine 5-phosphate => H+ + Hydrogen peroxide + Pyridoxal 5-phosphate + ammonia | mitochondrion | 1.4.3.5 | F57B9.1 | -